# Fatty acid metabolism - Salmonella enterica subsp. enterica serovar Enteritidis EC20090135
KEGG pathway sena01212
Organism: Salmonella enterica subsp. enterica serovar Enteritidis EC20090135 (Prokaryotes > Bacteria > Enterobacteria > Salmonella)
Projected from a reference pathway through KEGG orthologs, so not all of it need apply to this organism.
Class: Pathway map

[Fatty acid biosynthesis, elongation (module M00083, complete in this genome)]
(1) Acetyl-[acyl-carrier protein] + Malonyl-[acyl-carrier protein] => Acetoacetyl-[acp]. Acetyl-[acyl-carrier protein] + Malonyl-[acyl-carrier protein] <=> Acetoacetyl-[acp] + CO2 + Acyl-carrier protein (R04355, EC 2.3.1.179, 2.3.1.41). Catalysed by 3-oxoacyl-[acyl-carrier-protein] synthase I: AU38_11940; 3-oxoacyl-[acyl-carrier-protein] synthase II: AU38_09585.
(2) Acetoacetyl-[acp] => (3R)-3-Hydroxybutanoyl-[acyl-carrier protein]. (3R)-3-Hydroxybutanoyl-[acyl-carrier protein] + NADP+ <=> Acetoacetyl-[acp] + NADPH + H+ (R04533, EC 1.1.1.100). Catalysed by 3-oxoacyl-[acyl-carrier protein] reductase: fabG (AU38_09595).
(3) (3R)-3-Hydroxybutanoyl-[acyl-carrier protein] => But-2-enoyl-[acyl-carrier protein]. (3R)-3-Hydroxybutanoyl-[acyl-carrier protein] <=> But-2-enoyl-[acyl-carrier protein] + H2O (R04428, EC 4.2.1.59). Catalysed by 3-hydroxyacyl-[acyl-carrier protein] dehydratase / trans-2-decenoyl-[acyl-carrier protein] isomerase: AU38_04815; 3-hydroxyacyl-[acyl-carrier-protein] dehydratase: AU38_01160.
(4) But-2-enoyl-[acyl-carrier protein] => Butyryl-[acp]. Butyryl-[acp] + NAD+ <=> But-2-enoyl-[acyl-carrier protein] + NADH + H+ (R04429, EC 1.3.1.9). Catalysed by enoyl-[acyl-carrier protein] reductase I: AU38_06870. Alternatively: Butyryl-[acp] + NADP+ <=> But-2-enoyl-[acyl-carrier protein] + NADPH + H+ (R04430, EC 1.3.1.10). Catalysed by enoyl-[acyl-carrier protein] reductase I: AU38_06870.
(5) Butyryl-[acp] + Malonyl-[acyl-carrier protein] => 3-Oxohexanoyl-[acp]. Butyryl-[acp] + Malonyl-[acyl-carrier protein] <=> 3-Oxohexanoyl-[acp] + CO2 + Acyl-carrier protein (R04952, EC 2.3.1.179, 2.3.1.41). Catalysed by 3-oxoacyl-[acyl-carrier-protein] synthase I: AU38_11940; 3-oxoacyl-[acyl-carrier-protein] synthase II: AU38_09585.
(6) 3-Oxohexanoyl-[acp] => (3R)-3-Hydroxyhexanoyl-[acyl-carrier protein]. (3R)-3-Hydroxyhexanoyl-[acyl-carrier protein] + NADP+ <=> 3-Oxohexanoyl-[acp] + NADPH + H+ (R04953, EC 1.1.1.100). Catalysed by 3-oxoacyl-[acyl-carrier protein] reductase: fabG.
(7) (3R)-3-Hydroxyhexanoyl-[acyl-carrier protein] => trans-Hex-2-enoyl-[acp]. (3R)-3-Hydroxyhexanoyl-[acyl-carrier protein] <=> trans-Hex-2-enoyl-[acp] + H2O (R04954, EC 4.2.1.59). Catalysed by 3-hydroxyacyl-[acyl-carrier protein] dehydratase / trans-2-decenoyl-[acyl-carrier protein] isomerase: AU38_04815; 3-hydroxyacyl-[acyl-carrier-protein] dehydratase: AU38_01160.
(8) trans-Hex-2-enoyl-[acp] => Hexanoyl-[acp]. Hexanoyl-[acp] + NAD+ <=> trans-Hex-2-enoyl-[acp] + NADH + H+ (R04955, EC 1.3.1.9). Catalysed by enoyl-[acyl-carrier protein] reductase I: AU38_06870. Alternatively: Hexanoyl-[acp] + NADP+ <=> trans-Hex-2-enoyl-[acp] + NADPH + H+ (R04956, EC 1.3.1.10). Catalysed by enoyl-[acyl-carrier protein] reductase I: AU38_06870.
(9) Hexanoyl-[acp] + Malonyl-[acyl-carrier protein] => 3-Oxooctanoyl-[acp]. Hexanoyl-[acp] + Malonyl-[acyl-carrier protein] <=> 3-Oxooctanoyl-[acp] + CO2 + Acyl-carrier protein (R04957, EC 2.3.1.179, 2.3.1.41). Catalysed by 3-oxoacyl-[acyl-carrier-protein] synthase I: AU38_11940; 3-oxoacyl-[acyl-carrier-protein] synthase II: AU38_09585.
(10) 3-Oxooctanoyl-[acp] => (3R)-3-Hydroxyoctanoyl-[acyl-carrier protein]. (3R)-3-Hydroxyoctanoyl-[acyl-carrier protein] + NADP+ <=> 3-Oxooctanoyl-[acp] + NADPH + H+ (R04536, EC 1.1.1.100). Catalysed by 3-oxoacyl-[acyl-carrier protein] reductase: fabG.
(11) (3R)-3-Hydroxyoctanoyl-[acyl-carrier protein] => trans-Oct-2-enoyl-[acp]. (3R)-3-Hydroxyoctanoyl-[acyl-carrier protein] <=> trans-Oct-2-enoyl-[acp] + H2O (R04537, EC 4.2.1.59). Catalysed by 3-hydroxyacyl-[acyl-carrier protein] dehydratase / trans-2-decenoyl-[acyl-carrier protein] isomerase: AU38_04815; 3-hydroxyacyl-[acyl-carrier-protein] dehydratase: AU38_01160.
(12) trans-Oct-2-enoyl-[acp] => Octanoyl-[acp]. Octanoyl-[acp] + NAD+ <=> trans-Oct-2-enoyl-[acp] + NADH + H+ (R04958, EC 1.3.1.9). Catalysed by enoyl-[acyl-carrier protein] reductase I: AU38_06870. Alternatively: Octanoyl-[acp] + NADP+ <=> trans-Oct-2-enoyl-[acp] + NADPH + H+ (R04959, EC 1.3.1.10). Catalysed by enoyl-[acyl-carrier protein] reductase I: AU38_06870.
(13) Octanoyl-[acp] + Malonyl-[acyl-carrier protein] => 3-Oxodecanoyl-[acp]. Octanoyl-[acp] + Malonyl-[acyl-carrier protein] <=> 3-Oxodecanoyl-[acp] + CO2 + Acyl-carrier protein (R04960, EC 2.3.1.179, 2.3.1.41). Catalysed by 3-oxoacyl-[acyl-carrier-protein] synthase I: AU38_11940; 3-oxoacyl-[acyl-carrier-protein] synthase II: AU38_09585.
(14) 3-Oxodecanoyl-[acp] => (3R)-3-Hydroxydecanoyl-[acyl-carrier protein]. (3R)-3-Hydroxydecanoyl-[acyl-carrier protein] + NADP+ <=> 3-Oxodecanoyl-[acp] + NADPH (R04534, EC 1.1.1.100). Catalysed by 3-oxoacyl-[acyl-carrier protein] reductase: fabG.
(15) (3R)-3-Hydroxydecanoyl-[acyl-carrier protein] => trans-Dec-2-enoyl-[acp]. (3R)-3-Hydroxydecanoyl-[acyl-carrier protein] <=> trans-Dec-2-enoyl-[acp] + H2O (R04535, EC 4.2.1.59). Catalysed by 3-hydroxyacyl-[acyl-carrier protein] dehydratase / trans-2-decenoyl-[acyl-carrier protein] isomerase: AU38_04815; 3-hydroxyacyl-[acyl-carrier-protein] dehydratase: AU38_01160.
(16) trans-Dec-2-enoyl-[acp] => Decanoyl-[acp]. Decanoyl-[acp] + NAD+ <=> trans-Dec-2-enoyl-[acp] + NADH + H+ (R04961, EC 1.3.1.9). Catalysed by enoyl-[acyl-carrier protein] reductase I: AU38_06870. Alternatively: Decanoyl-[acp] + NADP+ <=> trans-Dec-2-enoyl-[acp] + NADPH + H+ (R04962, EC 1.3.1.10). Catalysed by enoyl-[acyl-carrier protein] reductase I: AU38_06870.
(17) Decanoyl-[acp] + Malonyl-[acyl-carrier protein] => 3-Oxododecanoyl-[acp]. Decanoyl-[acp] + Malonyl-[acyl-carrier protein] <=> 3-Oxododecanoyl-[acp] + CO2 + Acyl-carrier protein (R04963, EC 2.3.1.179, 2.3.1.41). Catalysed by 3-oxoacyl-[acyl-carrier-protein] synthase I: AU38_11940; 3-oxoacyl-[acyl-carrier-protein] synthase II: AU38_09585.
(18) 3-Oxododecanoyl-[acp] => (3R)-3-Hydroxydodecanoyl-[acyl-carrier protein]. (3R)-3-Hydroxydodecanoyl-[acyl-carrier protein] + NADP+ <=> 3-Oxododecanoyl-[acp] + NADPH + H+ (R04964, EC 1.1.1.100). Catalysed by 3-oxoacyl-[acyl-carrier protein] reductase: fabG.
(19) (3R)-3-Hydroxydodecanoyl-[acyl-carrier protein] => trans-Dodec-2-enoyl-[acp]. (3R)-3-Hydroxydodecanoyl-[acyl-carrier protein] <=> trans-Dodec-2-enoyl-[acp] + H2O (R04965, EC 4.2.1.59). Catalysed by 3-hydroxyacyl-[acyl-carrier protein] dehydratase / trans-2-decenoyl-[acyl-carrier protein] isomerase: AU38_04815; 3-hydroxyacyl-[acyl-carrier-protein] dehydratase: AU38_01160.
(20) trans-Dodec-2-enoyl-[acp] => Dodecanoyl-[acyl-carrier protein]. Dodecanoyl-[acyl-carrier protein] + NAD+ <=> trans-Dodec-2-enoyl-[acp] + NADH + H+ (R04724, EC 1.3.1.9). Catalysed by enoyl-[acyl-carrier protein] reductase I: AU38_06870. Alternatively: Dodecanoyl-[acyl-carrier protein] + NADP+ <=> trans-Dodec-2-enoyl-[acp] + NADPH + H+ (R04725, EC 1.3.1.10). Catalysed by enoyl-[acyl-carrier protein] reductase I: AU38_06870.
(21) Dodecanoyl-[acyl-carrier protein] + Malonyl-[acyl-carrier protein] => 3-Oxotetradecanoyl-[acp]. Dodecanoyl-[acyl-carrier protein] + Malonyl-[acyl-carrier protein] <=> 3-Oxotetradecanoyl-[acp] + CO2 + Acyl-carrier protein (R04726, EC 2.3.1.179, 2.3.1.41). Catalysed by 3-oxoacyl-[acyl-carrier-protein] synthase I: AU38_11940; 3-oxoacyl-[acyl-carrier-protein] synthase II: AU38_09585.
(22) 3-Oxotetradecanoyl-[acp] => (3R)-3-Hydroxytetradecanoyl-[acyl-carrier protein]. (3R)-3-Hydroxytetradecanoyl-[acyl-carrier protein] + NADP+ <=> 3-Oxotetradecanoyl-[acp] + NADPH + H+ (R04566, EC 1.1.1.100). Catalysed by 3-oxoacyl-[acyl-carrier protein] reductase: fabG.
(23) (3R)-3-Hydroxytetradecanoyl-[acyl-carrier protein] => trans-Tetradec-2-enoyl-[acp]. (3R)-3-Hydroxytetradecanoyl-[acyl-carrier protein] <=> trans-Tetradec-2-enoyl-[acp] + H2O (R04568, EC 4.2.1.59). Catalysed by 3-hydroxyacyl-[acyl-carrier protein] dehydratase / trans-2-decenoyl-[acyl-carrier protein] isomerase: AU38_04815; 3-hydroxyacyl-[acyl-carrier-protein] dehydratase: AU38_01160.
(24) trans-Tetradec-2-enoyl-[acp] => Tetradecanoyl-[acp]. Tetradecanoyl-[acp] + NAD+ <=> trans-Tetradec-2-enoyl-[acp] + NADH + H+ (R04966, EC 1.3.1.9). Catalysed by enoyl-[acyl-carrier protein] reductase I: AU38_06870. Alternatively: Tetradecanoyl-[acp] + NADP+ <=> trans-Tetradec-2-enoyl-[acp] + NADPH + H+ (R04967, EC 1.3.1.10). Catalysed by enoyl-[acyl-carrier protein] reductase I: AU38_06870.
(25) Tetradecanoyl-[acp] + Malonyl-[acyl-carrier protein] => 3-Oxohexadecanoyl-[acp]. Tetradecanoyl-[acp] + Malonyl-[acyl-carrier protein] <=> 3-Oxohexadecanoyl-[acp] + CO2 + Acyl-carrier protein (R04968, EC 2.3.1.179, 2.3.1.41). Catalysed by 3-oxoacyl-[acyl-carrier-protein] synthase I: AU38_11940; 3-oxoacyl-[acyl-carrier-protein] synthase II: AU38_09585.
(26) 3-Oxohexadecanoyl-[acp] => (3R)-3-Hydroxypalmitoyl-[acyl-carrier protein]. (3R)-3-Hydroxypalmitoyl-[acyl-carrier protein] + NADP+ <=> 3-Oxohexadecanoyl-[acp] + NADPH + H+ (R04543, EC 1.1.1.100). Catalysed by 3-oxoacyl-[acyl-carrier protein] reductase: fabG.
(27) (3R)-3-Hydroxypalmitoyl-[acyl-carrier protein] => trans-Hexadec-2-enoyl-[acp]. (3R)-3-Hydroxypalmitoyl-[acyl-carrier protein] <=> trans-Hexadec-2-enoyl-[acp] + H2O (R04544, EC 4.2.1.59). Catalysed by 3-hydroxyacyl-[acyl-carrier protein] dehydratase / trans-2-decenoyl-[acyl-carrier protein] isomerase: AU38_04815; 3-hydroxyacyl-[acyl-carrier-protein] dehydratase: AU38_01160.
(28) trans-Hexadec-2-enoyl-[acp] => Hexadecanoyl-[acp]. Hexadecanoyl-[acp] + NAD+ <=> trans-Hexadec-2-enoyl-[acp] + NADH + H+ (R04969, EC 1.3.1.9). Catalysed by enoyl-[acyl-carrier protein] reductase I: AU38_06870. Alternatively: Hexadecanoyl-[acp] + NADP+ <=> trans-Hexadec-2-enoyl-[acp] + NADPH + H+ (R04970, EC 1.3.1.10). Catalysed by enoyl-[acyl-carrier protein] reductase I: AU38_06870.

[beta-Oxidation (module M00087, complete in this genome)]
(1) Palmitoyl-CoA => trans-Hexadec-2-enoyl-CoA. Palmitoyl-CoA + FAD <=> trans-Hexadec-2-enoyl-CoA + FADH2 (R01279, EC 1.3.8.7, 1.3.99.-). Catalysed by acyl-CoA dehydrogenase: AU38_04170; acyl-CoA dehydrogenase: fadE (AU38_01485).
(2) trans-Hexadec-2-enoyl-CoA <=> (S)-3-Hydroxyhexadecanoyl-CoA. (S)-3-Hydroxyhexadecanoyl-CoA <=> trans-Hexadec-2-enoyl-CoA + H2O (R04738, EC 4.2.1.17). Catalysed by 3-hydroxyacyl-CoA dehydrogenase / enoyl-CoA hydratase / 3-hydroxybutyryl-CoA epimerase: fadJ (AU38_11990); 3-hydroxyacyl-CoA dehydrogenase / enoyl-CoA hydratase / 3-hydroxybutyryl-CoA epimerase / enoyl-CoA isomerase: fadB (AU38_19525).
(3) (S)-3-Hydroxyhexadecanoyl-CoA <=> 3-Oxopalmitoyl-CoA. (S)-3-Hydroxyhexadecanoyl-CoA + NAD+ <=> 3-Oxopalmitoyl-CoA + NADH + H+ (R04737, EC 1.1.1.35). Catalysed by 3-hydroxyacyl-CoA dehydrogenase / enoyl-CoA hydratase / 3-hydroxybutyryl-CoA epimerase: fadJ; 3-hydroxyacyl-CoA dehydrogenase / enoyl-CoA hydratase / 3-hydroxybutyryl-CoA epimerase / enoyl-CoA isomerase: fadB.
(4) 3-Oxopalmitoyl-CoA <=> Tetradecanoyl-CoA + Acetyl-CoA. Tetradecanoyl-CoA + Acetyl-CoA <=> CoA + 3-Oxopalmitoyl-CoA (R03991, EC 2.3.1.16). Catalysed by acetyl-CoA acyltransferase: fadI (AU38_11995), fadA (AU38_19520).
(5) Tetradecanoyl-CoA => trans-Tetradec-2-enoyl-CoA. Tetradecanoyl-CoA + FAD <=> trans-Tetradec-2-enoyl-CoA + FADH2 (R03990, EC 1.3.8.7, 1.3.99.-). Catalysed by acyl-CoA dehydrogenase: AU38_04170; acyl-CoA dehydrogenase: fadE.
(6) trans-Tetradec-2-enoyl-CoA <=> (S)-3-Hydroxytetradecanoyl-CoA. (S)-3-Hydroxytetradecanoyl-CoA <=> trans-Tetradec-2-enoyl-CoA + H2O (R04740, EC 4.2.1.17). Catalysed by 3-hydroxyacyl-CoA dehydrogenase / enoyl-CoA hydratase / 3-hydroxybutyryl-CoA epimerase: fadJ; 3-hydroxyacyl-CoA dehydrogenase / enoyl-CoA hydratase / 3-hydroxybutyryl-CoA epimerase / enoyl-CoA isomerase: fadB.
(7) (S)-3-Hydroxytetradecanoyl-CoA <=> 3-Oxotetradecanoyl-CoA. (S)-3-Hydroxytetradecanoyl-CoA + NAD+ <=> 3-Oxotetradecanoyl-CoA + NADH (R04739, EC 1.1.1.35). Catalysed by 3-hydroxyacyl-CoA dehydrogenase / enoyl-CoA hydratase / 3-hydroxybutyryl-CoA epimerase: fadJ; 3-hydroxyacyl-CoA dehydrogenase / enoyl-CoA hydratase / 3-hydroxybutyryl-CoA epimerase / enoyl-CoA isomerase: fadB.
(8) 3-Oxotetradecanoyl-CoA <=> Lauroyl-CoA + Acetyl-CoA. Lauroyl-CoA + Acetyl-CoA <=> CoA + 3-Oxotetradecanoyl-CoA (R03858, EC 2.3.1.16). Catalysed by acetyl-CoA acyltransferase: fadI, fadA.
(9) Lauroyl-CoA => 2-trans-Dodecenoyl-CoA. Lauroyl-CoA + FAD <=> 2-trans-Dodecenoyl-CoA + FADH2 (R03857, EC 1.3.8.7, 1.3.99.-). Catalysed by acyl-CoA dehydrogenase: AU38_04170; acyl-CoA dehydrogenase: fadE.
(10) 2-trans-Dodecenoyl-CoA <=> (S)-3-Hydroxydodecanoyl-CoA. (S)-3-Hydroxydodecanoyl-CoA <=> 2-trans-Dodecenoyl-CoA + H2O (R04170, EC 4.2.1.17). Catalysed by 3-hydroxyacyl-CoA dehydrogenase / enoyl-CoA hydratase / 3-hydroxybutyryl-CoA epimerase: fadJ; 3-hydroxyacyl-CoA dehydrogenase / enoyl-CoA hydratase / 3-hydroxybutyryl-CoA epimerase / enoyl-CoA isomerase: fadB.
(11) (S)-3-Hydroxydodecanoyl-CoA <=> 3-Oxododecanoyl-CoA. (S)-3-Hydroxydodecanoyl-CoA + NAD+ <=> 3-Oxododecanoyl-CoA + NADH + H+ (R04741, EC 1.1.1.35). Catalysed by 3-hydroxyacyl-CoA dehydrogenase / enoyl-CoA hydratase / 3-hydroxybutyryl-CoA epimerase: fadJ; 3-hydroxyacyl-CoA dehydrogenase / enoyl-CoA hydratase / 3-hydroxybutyryl-CoA epimerase / enoyl-CoA isomerase: fadB.
(12) 3-Oxododecanoyl-CoA <=> Decanoyl-CoA + Acetyl-CoA. Decanoyl-CoA + Acetyl-CoA <=> CoA + 3-Oxododecanoyl-CoA (R04742, EC 2.3.1.16). Catalysed by acetyl-CoA acyltransferase: fadI, fadA.
(13) Decanoyl-CoA => trans-Dec-2-enoyl-CoA. Decanoyl-CoA + FAD <=> trans-Dec-2-enoyl-CoA + FADH2 (R04754, EC 1.3.8.7, 1.3.99.-). Catalysed by acyl-CoA dehydrogenase: AU38_04170; acyl-CoA dehydrogenase: fadE.
(14) trans-Dec-2-enoyl-CoA <=> (S)-Hydroxydecanoyl-CoA. (S)-Hydroxydecanoyl-CoA <=> trans-Dec-2-enoyl-CoA + H2O (R04744, EC 4.2.1.17). Catalysed by 3-hydroxyacyl-CoA dehydrogenase / enoyl-CoA hydratase / 3-hydroxybutyryl-CoA epimerase: fadJ; 3-hydroxyacyl-CoA dehydrogenase / enoyl-CoA hydratase / 3-hydroxybutyryl-CoA epimerase / enoyl-CoA isomerase: fadB.
(15) (S)-Hydroxydecanoyl-CoA <=> 3-Oxodecanoyl-CoA. Reaction R04743. No gene is listed for this step.
(16) 3-Oxodecanoyl-CoA <=> Octanoyl-CoA + Acetyl-CoA. Octanoyl-CoA + Acetyl-CoA <=> CoA + 3-Oxodecanoyl-CoA (R03778, EC 2.3.1.16). Catalysed by acetyl-CoA acyltransferase: fadI, fadA.
(17) Octanoyl-CoA => trans-Oct-2-enoyl-CoA. Octanoyl-CoA + FAD <=> trans-Oct-2-enoyl-CoA + FADH2 (R03777, EC 1.3.8.7, 1.3.99.-). Catalysed by acyl-CoA dehydrogenase: AU38_04170; acyl-CoA dehydrogenase: fadE.
(18) trans-Oct-2-enoyl-CoA <=> (S)-3-Hydroxyoctanoyl-CoA. (S)-3-Hydroxyoctanoyl-CoA <=> trans-Oct-2-enoyl-CoA + H2O (R04746, EC 4.2.1.17). Catalysed by 3-hydroxyacyl-CoA dehydrogenase / enoyl-CoA hydratase / 3-hydroxybutyryl-CoA epimerase: fadJ; 3-hydroxyacyl-CoA dehydrogenase / enoyl-CoA hydratase / 3-hydroxybutyryl-CoA epimerase / enoyl-CoA isomerase: fadB.
(19) (S)-3-Hydroxyoctanoyl-CoA <=> 3-Oxooctanoyl-CoA. (S)-3-Hydroxyoctanoyl-CoA + NAD+ <=> 3-Oxooctanoyl-CoA + NADH + H+ (R04745, EC 1.1.1.35). Catalysed by 3-hydroxyacyl-CoA dehydrogenase / enoyl-CoA hydratase / 3-hydroxybutyryl-CoA epimerase: fadJ; 3-hydroxyacyl-CoA dehydrogenase / enoyl-CoA hydratase / 3-hydroxybutyryl-CoA epimerase / enoyl-CoA isomerase: fadB.
(20) 3-Oxooctanoyl-CoA <=> Hexanoyl-CoA + Acetyl-CoA. Hexanoyl-CoA + Acetyl-CoA <=> CoA + 3-Oxooctanoyl-CoA (R04747, EC 2.3.1.16). Catalysed by acetyl-CoA acyltransferase: fadI, fadA.
(21) Hexanoyl-CoA => trans-Hex-2-enoyl-CoA. Hexanoyl-CoA + FAD <=> trans-Hex-2-enoyl-CoA + FADH2 (R04751, EC 1.3.8.7, 1.3.99.-). Catalysed by acyl-CoA dehydrogenase: AU38_04170; acyl-CoA dehydrogenase: fadE.
(22) trans-Hex-2-enoyl-CoA <=> (S)-Hydroxyhexanoyl-CoA. (S)-Hydroxyhexanoyl-CoA <=> trans-Hex-2-enoyl-CoA + H2O (R04749, EC 4.2.1.17). Catalysed by 3-hydroxyacyl-CoA dehydrogenase / enoyl-CoA hydratase / 3-hydroxybutyryl-CoA epimerase: fadJ; 3-hydroxyacyl-CoA dehydrogenase / enoyl-CoA hydratase / 3-hydroxybutyryl-CoA epimerase / enoyl-CoA isomerase: fadB.
(23) (S)-Hydroxyhexanoyl-CoA <=> 3-Oxohexanoyl-CoA. (S)-Hydroxyhexanoyl-CoA + NAD+ <=> 3-Oxohexanoyl-CoA + NADH + H+ (R04748, EC 1.1.1.35). Catalysed by 3-hydroxyacyl-CoA dehydrogenase / enoyl-CoA hydratase / 3-hydroxybutyryl-CoA epimerase: fadJ; 3-hydroxyacyl-CoA dehydrogenase / enoyl-CoA hydratase / 3-hydroxybutyryl-CoA epimerase / enoyl-CoA isomerase: fadB.
(24) 3-Oxohexanoyl-CoA <=> Butanoyl-CoA + Acetyl-CoA. Acetyl-CoA + Butanoyl-CoA <=> CoA + 3-Oxohexanoyl-CoA (R01177, EC 2.3.1.16, 2.3.1.9). Catalysed by acetyl-CoA C-acetyltransferase: AU38_14540; acetyl-CoA acyltransferase: fadI, fadA.
(25) Butanoyl-CoA <=> Crotonoyl-CoA. Butanoyl-CoA + FAD <=> FADH2 + Crotonoyl-CoA (R01175, EC 1.3.8.7, 1.3.99.-). Catalysed by acyl-CoA dehydrogenase: AU38_04170; acyl-CoA dehydrogenase: fadE.
(26) Crotonoyl-CoA <=> (S)-3-Hydroxybutanoyl-CoA. (S)-3-Hydroxybutanoyl-CoA <=> Crotonoyl-CoA + H2O (R03026, EC 4.2.1.17). Catalysed by 3-hydroxyacyl-CoA dehydrogenase / enoyl-CoA hydratase / 3-hydroxybutyryl-CoA epimerase: fadJ; 3-hydroxyacyl-CoA dehydrogenase / enoyl-CoA hydratase / 3-hydroxybutyryl-CoA epimerase / enoyl-CoA isomerase: fadB.
(27) (S)-3-Hydroxybutanoyl-CoA <=> Acetoacetyl-CoA. (S)-3-Hydroxybutanoyl-CoA + NAD+ <=> Acetoacetyl-CoA + NADH + H+ (R01975, EC 1.1.1.35). Catalysed by 3-hydroxyacyl-CoA dehydrogenase / enoyl-CoA hydratase / 3-hydroxybutyryl-CoA epimerase: fadJ; 3-hydroxyacyl-CoA dehydrogenase / enoyl-CoA hydratase / 3-hydroxybutyryl-CoA epimerase / enoyl-CoA isomerase: fadB.
(28) Acetoacetyl-CoA <=> Acetyl-CoA. 2 Acetyl-CoA <=> CoA + Acetoacetyl-CoA (R00238, EC 2.3.1.16, 2.3.1.9). Catalysed by acetyl-CoA C-acetyltransferase: AU38_14540; acetyl-CoA acyltransferase: fadI, fadA.

[Fatty acid biosynthesis, initiation (module M00082, complete in this genome)]
(1) Acetyl-CoA => Malonyl-CoA. ATP + Acetyl-CoA + HCO3- <=> ADP + Orthophosphate + Malonyl-CoA (R00742, EC 6.4.1.2). Catalysed by acetyl-CoA carboxylase, biotin carboxylase subunit: AU38_16375; acetyl-CoA carboxylase carboxyl transferase subunit alpha: AU38_01185; acetyl-CoA carboxylase carboxyl transferase subunit beta: AU38_11880; acetyl-CoA carboxylase biotin carboxyl carrier protein: AU38_16370.
(2) Malonyl-CoA => Malonyl-[acyl-carrier protein]. Malonyl-CoA + Acyl-carrier protein <=> CoA + Malonyl-[acyl-carrier protein] (R01626, EC 2.3.1.39). Catalysed by [acyl-carrier-protein] S-malonyltransferase: AU38_09600.
(3) From the substrate of step 1: Acetyl-CoA => Acetyl-[acyl-carrier protein]. Reaction R01624. No gene is listed for this step.
(4) Acetyl-[acyl-carrier protein] + Malonyl-[acyl-carrier protein] => Acetoacetyl-[acp]. Reaction R04355 (AU38_11940, AU38_09585), as in step 1 of module M00083.
  Alternative to steps 3-4: Acetyl-CoA + Malonyl-[acyl-carrier protein] => Acetoacetyl-[acp]. Acetyl-CoA + Malonyl-[acyl-carrier protein] <=> Acetoacetyl-[acp] + CoA + CO2 (R10707, EC 2.3.1.180). Catalysed by 3-oxoacyl-[acyl-carrier-protein] synthase III: AU38_09605.

[Further reactions]
  Hexadecanoic acid => Palmitoyl-CoA. ATP + Hexadecanoic acid + CoA <=> AMP + Palmitoyl-CoA + Diphosphate (R01280, EC 6.2.1.3). Catalysed by long-chain-fatty-acid---CoA ligase: AU38_06265.
  Hexadecanoyl-[acp] => 3-Oxostearoyl-[acp]. Hexadecanoyl-[acp] + Malonyl-[acyl-carrier protein] <=> 3-Oxostearoyl-[acp] + Acyl-carrier protein + CO2 (R07762, EC 2.3.1.179, 2.3.1.41). Catalysed by 3-oxoacyl-[acyl-carrier-protein] synthase I: AU38_11940; 3-oxoacyl-[acyl-carrier-protein] synthase II: AU38_09585.
  3-Oxostearoyl-[acp] => (3R)-3-Hydroxyoctadecanoyl-[acyl-carrier protein]. 3-Oxostearoyl-[acp] + NADPH + H+ <=> (3R)-3-Hydroxyoctadecanoyl-[acyl-carrier protein] + NADP+ (R07763, EC 1.1.1.100). Catalysed by 3-oxoacyl-[acyl-carrier protein] reductase: fabG.
  (3R)-3-Hydroxyoctadecanoyl-[acyl-carrier protein] => (2E)-Octadecenoyl-[acp]. (3R)-3-Hydroxyoctadecanoyl-[acyl-carrier protein] <=> (2E)-Octadecenoyl-[acp] + H2O (R07764, EC 2.3.1.-, 4.2.1.-). Catalysed by 3-hydroxyacyl-[acyl-carrier-protein] dehydratase: AU38_01160.
  (2E)-Octadecenoyl-[acp] => Octadecanoyl-[acyl-carrier protein]. (2E)-Octadecenoyl-[acp] + NADH + H+ <=> Octadecanoyl-[acyl-carrier protein] + NAD+ (R07765, EC 1.3.1.9). Catalysed by enoyl-[acyl-carrier protein] reductase I: AU38_06870.

[Modules complete in this genome]
  beta-Oxidation, acyl-CoA synthesis (M00086)
  Fatty acid biosynthesis, initiation (M00082)
  Fatty acid biosynthesis, elongation (M00083)
  beta-Oxidation (M00087)
